Purine metabolism in Homo sapiens
Subsystem of blankName (saracardoso/Metabolic_Models), a genome-scale metabolic model of Homo sapiens. It holds 104 reactions and 138 genes.

reaction | equation | compartment | EC | gene rule | PMID
MAR03998 | ADP + H2O => AMP + H+ + Pi | cytosol | 3.6.1.5, 3.6.1.6 | ENTPD2 or ENTPD1 or ENTPD3 or CANT1 or ENTPD5 or ENTPD8 or ENTPD4 or ENTPD6 | 11278936 Closed in the default model.
MAR04000 | ATP => cAMP + PPi | cytosol | 4.6.1.1, 4.6.1.2 | (GUCY1B1 and GUCY1A1) or GUCY2C or ADCY2 or GUCY2F or ADCY7 or ADCY4 or GUCY2D or ADCY3 or ADCY10 or GUCY1A2 or ADCY8 or NPR2 or ADCY9 or ADCY1 or NPR1 or ADCY5 or ADCY6 | 10966920, 15659711
MAR04014 | cAMP + H2O => AMP + H+ | cytosol | 3.1.4.17 | PDE4A or PDE8A or PDE6C or PDE4C or PDE10A or PDE8B or PDE4D or PDE1A or PDE1B or PDE11A or PDE6A or PDE6B or IL18BP or PDE5A or PDE6H or PDE3B or PDE1C or PDE6D or PDE9A or PDE7B or PDE3A or PDE4B or PDE6G or PDE2A or PDE7A | 10441464, 11368177, 14604994, 17324123, 3007144 Closed in the default model.
MAR04002 | 2 ADP => AMP + ATP | cytosol | 2.7.4.3 | AK2 or AK6 or AK1 or AK7 or AK3 or AK5 or AK9 or AK4 or AK8 or TAF9 | 16798851, 1969292, 211388, 6182143, 6244157 Closed in the default model.
MAR04004 | 2 ADP => AMP + ATP | mitochondria | 2.7.4.3 | AK2 or AK6 or AK1 or AK7 or AK3 or AK5 or AK9 or AK4 or AK8 or TAF9 | 16798851, 1969292, 211388, 6182143, 6244157 Closed in the default model.
MAR04010 | AMP + H2O => adenosine + Pi | cytosol | 3.1.3.5 | ACP3 or NT5C2 or NT5C1A or NT5C3A or NT5C or NT5E or NT5C3B or RBAK or NT5C1B or NT5M or NT5C1B-RDH14 | 1550832 Closed in the default model.
MAR04012 | adenosine + ATP => ADP + AMP + H+ | cytosol | 2.7.1.20, 2.7.1.74 | ADK or DCK | 132087, 3030413, 6315069
MAR04481 | adenosine + H2O => inosine + NH3 | cytosol | 3.5.4.4 | ADA2 or ADA | 15016824
MAR04574 | inosine + Pi <=> hypoxanthine + ribose-1-phosphate | cytosol | 2.4.2.1 | PNP | 2301, 37803
MAR04418 | IMP + PPi <=> hypoxanthine + PRPP | cytosol | 2.4.2.8 | HPRT1 | 16861950
MAR04519 | H2O + hypoxanthine + NAD+ => H+ + NADH + xanthine | cytosol | 1.17.1.4 | XDH | 2713424, 8248161 Closed in the default model.
MAR04646 | H2O + NAD+ + xanthine => H+ + NADH + urate | cytosol | 1.17.1.4 | XDH | 11246119, 12632927
MAR06602 | H2O2 + urate => alloxan + 2 H+ + urea | cytosol | 1.11.1.7 | PRDX6 or EPX or PXDN or PXDNL or LPO | 10600166 Closed in the default model.
MAR06611 | H2O + O2 + urate <=> 5-hydroxyisourate + H2O2 | cytosol | 1.7.3.3 | - | -
MAR06610 | 5-hydroxyisourate + H2O => allantoin + CO2 | cytosol | - | - | 8248161, 11342423
MAR03167: RE2591C | urate => H+ + urate radical | cytosol | 2.5.1.18 | - | 8325534 Closed in the default model.
MAR06605 | H2O + urate radical => hydroxide + urate | cytosol | - | - | 8325534 Closed in the default model.
MAR06606 | ascorbate + urate radical => monodehydroascorbate + urate | cytosol | - | - | 8325534 Closed in the default model.
MAR06607 | H2O + urate radical => hydroxyl radical + urate | cytosol | - | - | - Closed in the default model.
MAR04649 | H2O + O2 + xanthine => H2O2 + urate | cytosol | 1.17.3.2 | XDH | 16087479, 1643670, 16756494, 18600557, 8343533 Closed in the default model.
MAR04663 | Pi + xanthosine <=> ribose-1-phosphate + xanthine | cytosol | 2.4.2.1 | PNP | 2301, 37803
MAR04651 | guanosine + Pi <=> guanine + ribose-1-phosphate | cytosol | 2.4.2.15, 2.4.2.1 | PNP | 2301, 37803
MAR04452 | GMP + PPi <=> guanine + PRPP | cytosol | 2.4.2.8 | HPRT1 | 15178494, 17081813, 7402756
MAR04518 | guanine + H2O => NH3 + xanthine | cytosol | 3.5.4.3 | GDA | 10348987, 14342518, 16742482, 4821397, 4822729, 950009 Closed in the default model.
MAR04664 | PRPP + xanthine => PPi + xanthosine-5-phosphate | cytosol | 2.4.2.22 | HPRT1 | -
MAR04046 | ATP + glutamine + H2O + xanthosine-5-phosphate => AMP + glutamate + GMP + 2 H+ + PPi | cytosol | 6.3.5.2 | GMPS | 3436958, 6260205, 8089153
MAR04020 | ADP + GDP <=> ATP + GMP | cytosol | 2.7.4.8 | GUK1 | 8663313
MAR04419 | GMP + H+ + NADPH => IMP + NADP+ + NH3 | cytosol | 1.7.1.7 | GMPR2 or GMPR | 12009299, 12669231 Closed in the default model.
MAR04038 | FAICAR <=> H2O + IMP | cytosol | 3.5.4.10 | ATIC | 8567683, 9332377
MAR04040 | H2O + IMP + NAD+ => H+ + NADH + xanthosine-5-phosphate | cytosol | 1.1.1.205 | IMPDH1 or IMPDH2 | 4371273
MAR04453 | ATP + NH3 + xanthosine-5-phosphate => AMP + GMP + H+ + PPi | cytosol | 6.3.4.1 | GMPS | 6260205, 6698284, 7559506, 7706277, 8089153
MAR04449 | GMP + H2O => guanosine + Pi | cytosol | 3.1.3.5 | ACP3 or NT5C2 or NT5C1A or NT5C3A or NT5C or NT5E or NT5C3B or RBAK or NT5C1B or NT5M or NT5C1B-RDH14 | 10899995 Closed in the default model.
MAR04705 | H2O + xanthosine-5-phosphate => Pi + xanthosine | cytosol | 3.1.3.5 | ACP3 or NT5C2 or NT5C1A or NT5C3A or NT5C or NT5E or NT5C3B or RBAK or NT5C1B or NT5M or NT5C1B-RDH14 | 11690631, 17405878, 6284244, 7999131 Closed in the default model.
MAR04042 | aspartate + GTP + IMP => adenylosuccinate + GDP + 2 H+ + Pi | cytosol | 6.3.4.4 | ADSS2 or ADSS1 | 1592113
MAR04412 | AMP + fumarate <=> adenylosuccinate | cytosol | 4.3.2.2 | TNRC6B or ADSL | 1872474
MAR04417 | H2O + IMP => inosine + Pi | cytosol | 3.1.3.5 | ACP3 or NT5C2 or NT5C1A or NT5C3A or NT5C or NT5E or NT5C3B or RBAK or NT5C1B or NT5M or NT5C1B-RDH14 | 11690631, 7999131 Closed in the default model.
MAR08975: Insosine Kinase | ATP + inosine => ADP + H+ + IMP | cytosol | - | - | - Closed in the default model.
MAR04603 | 2-deoxy-D-ribose-1-phosphate + guanine <=> deoxyguanosine + Pi | cytosol | 2.4.2.1, 2.4.2.4 | TYMP or PNP | 2301, 37803
MAR04600 | ATP + deoxyguanosine => ADP + dGMP + H+ | cytosol | 2.7.1.113 | DGUOK | 15748706
MAR04602 | dGMP + H2O => deoxyguanosine + Pi | cytosol | 3.1.3.5 | ACP3 or NT5C2 or NT5C1A or NT5C3A or NT5C or NT5E or NT5C3B or RBAK or NT5C1B or NT5M or NT5C1B-RDH14 | 11690631, 17405878, 6284244, 7999131 Closed in the default model.
MAR05353 | ADP + dGDP <=> ATP + dGMP | cytosol | 2.7.4.8 | GUK1 | 164875, 211390, 3024975, 4307347, 5552394
MAR04085 | AMP + PPi <=> adenine + PRPP | cytosol | 2.4.2.7 | APRT | 6778226, 692402
MAR04695 | 2-deoxy-D-ribose-1-phosphate + adenine <=> deoxyadenosine + Pi | cytosol | 2.4.2.1, 2.4.2.4 | TYMP or PNP | 2301, 37803
MAR04694 | deoxyadenosine + H2O => deoxyinosine + NH3 | cytosol | 3.5.4.4 | ADA2 or ADA | 12381379, 4625871, 9388
MAR04709 | 2-deoxy-D-ribose-1-phosphate + hypoxanthine <=> deoxyinosine + Pi | cytosol | 2.4.2.1, 2.4.2.4 | TYMP or PNP | 2301, 37803
MAR09797 | adenine + H2O => hypoxanthine + NH3 | cytosol | - | - | - Closed in the default model.
MAR04520 | H2O + hypoxanthine + O2 => H2O2 + xanthine | cytosol | 1.17.3.2 | XDH | 11993848, 1643670, 3010873, 8343533
MAR04406 | glutamine + H2O + PRPP => 5-phosphoribosylamine + glutamate + PPi | cytosol | 2.4.2.14 | PPAT | 447621, 8380692
MAR04799 | 5-phosphoribosylamine + ATP + glycine => ADP + GAR + H+ + Pi | cytosol | 6.3.4.13 | GART | 8299947
MAR07754: Adenosine Kinase | adenosine + GTP => AMP + GDP + H+ | cytosol | - | - | 16816105, 17403938 Closed in the default model.
MAR07803: Adenosine Kinase | adenosine + dGTP => AMP + dGDP + H+ | cytosol | - | - | 16816105, 17403938 Closed in the default model.
MAR04573 | dGDP + H+ + PEP => dGTP + pyruvate | cytosol | 2.7.1.40 | PKM or PKLR | 1009117, 7154942 Closed in the default model.
MAR04570 | ADP + dGTP => ATP + dGDP | cytosol | 2.7.4.6 | NME1-NME2 or NME3 or NME4 or NME5 or NME7 or NME6 or NME1 or NME2 | 11768308, 2546816, 2832402 Closed in the default model.
MAR04081 | AMP + H2O => adenosine + Pi | extracellular | 3.1.3.5 | ACP3 or NT5C2 or NT5C1A or NT5C3A or NT5C or NT5E or NT5C3B or RBAK or NT5C1B or NT5M or NT5C1B-RDH14 | 1550832 Closed in the default model.
MAR04482 | adenosine + H2O => inosine + NH3 | extracellular | 3.5.4.4 | ADA2 or ADA | 15016824
MAR04082 | AMP + H2O => adenosine + Pi | mitochondria | 3.1.3.5 | ACP3 or NT5C2 or NT5C1A or NT5C3A or NT5C or NT5E or NT5C3B or RBAK or NT5C1B or NT5M or NT5C1B-RDH14 | 1550832 Closed in the default model.
MAR04022 | GTP => cGMP + PPi | cytosol | 4.6.1.1, 4.6.1.2 | (GUCY1B1 and GUCY1A1) or GUCY2C or ADCY2 or GUCY2F or ADCY7 or ADCY4 or GUCY2D or ADCY3 or ADCY10 or GUCY1A2 or ADCY8 or NPR2 or ADCY9 or ADCY1 or NPR1 or ADCY5 or ADCY6 | 11952099
MAR04048 | cGMP + H2O => GMP + H+ | cytosol | 3.1.4.17, 3.1.4.35 | PDE4A or PDE8A or PDE6C or PDE4C or PDE10A or PDE8B or PDE4D or PDE1A or PDE1B or PDE11A or PDE6A or PDE6B or IL18BP or PDE5A or PDE6H or PDE3B or PDE1C or PDE6D or PDE9A or PDE7B or PDE3A or PDE4B or PDE6G or PDE2A or PDE7A | 14604994 Closed in the default model.
MAR04080 | AMP + H2O => IMP + NH3 | cytosol | 3.5.4.17, 3.5.4.6 | AMPD2 or AMPD1 or AMPD3 | 12482028, 7034783 Closed in the default model.
MAR04086 | AMP + PPi <=> adenine + PRPP | extracellular | 2.4.2.7 | APRT | 6778226, 692402
MAR04134 | GDP + H2O => GMP + H+ + Pi | extracellular | 3.6.1.5, 3.6.1.6, 3.6.1.42 | ENTPD2 or ENTPD1 or ENTPD3 or CANT1 or ENTPD5 or ENTPD8 or ENTPD4 or ENTPD6 | 8529670
MAR04450 | GMP + H2O => guanosine + Pi | extracellular | 3.1.3.5 | ACP3 or NT5C2 or NT5C1A or NT5C3A or NT5C or NT5E or NT5C3B or RBAK or NT5C1B or NT5M or NT5C1B-RDH14 | 10899995
MAR04135 | ADP + GDP <=> ATP + GMP | mitochondria | 2.7.4.8 | GUK1 | 8663313
MAR04451 | ADP + GMP + H+ => ATP + guanosine | mitochondria | 2.7.1.73 | - | -
MAR04168 | GTP + H2O => GMP + H+ + PPi | cytosol | 3.6.1.19, 3.6.1.8 | ITPA | 11278832, 4310599
MAR04171 | GDP + H+ + PEP => GTP + pyruvate | cytosol | 2.7.1.40 | PKM or PKLR | 1009117, 7154942 Closed in the default model.
MAR04290 | H2O + ITP => H+ + IDP + Pi | extracellular | 3.6.1.5 | ENTPD1 or ENTPD3 or ENTPD8 | 15652174, 16752921, 17095758 Closed in the default model.
MAR04486 | glucose + ITP => glucose-6-phosphate + H+ + IDP | cytosol | 2.7.1.1 | HKDC1 or HK1 or HK2 or HK3 | 16906315, 7061426, 7150652, 8717435 Closed in the default model.
MAR04291 | ADP + ITP <=> ATP + IDP | cytosol | 2.7.4.6 | NME1-NME2 or NME3 or NME4 or NME5 or NME7 or NME6 or NME1 or NME2 | 11768308
MAR04488 | fructose + ITP => fructose-6-phosphate + H+ + IDP | cytosol | 2.7.1.1 | HKDC1 or HK1 or HK2 or HK3 | 16906315, 7061426, 7150652, 8717435 Closed in the default model.
MAR04492 | ITP + mannose => H+ + IDP + mannose-6-phosphate | cytosol | 2.7.1.1 | HKDC1 or HK1 or HK2 or HK3 | 16906315, 7061426, 7150652, 8717435 Closed in the default model.
MAR04495 | glucosamine + ITP => glucosamine-6-phosphate + H+ + IDP | cytosol | 2.7.1.1 | HKDC1 or HK1 or HK2 or HK3 | 16906315, 7061426, 7150652, 8717435
MAR04611 | ATP + thioredoxin => dATP + H2O + oxidized thioredoxin | cytosol | 1.17.4.1 | (RRM2B and TXN2 and RRM1 and RRM2) or (RRM2B and TXN and RRM1 and RRM2) | 6121703, 8074691
MAR04487 | dATP + glucose => dADP + glucose-6-phosphate + H+ | cytosol | 2.7.1.1 | HKDC1 or HK1 or HK2 or HK3 | 16906315, 7061426, 7150652, 8717435 Closed in the default model.
MAR04421 | dADP + H+ + PEP => dATP + pyruvate | cytosol | 2.7.1.40 | PKM or PKLR | 1009117, 7154942 Closed in the default model.
MAR04489 | dATP + fructose => dADP + fructose-6-phosphate + H+ | cytosol | 2.7.1.1 | HKDC1 or HK1 or HK2 or HK3 | 16906315, 7061426, 7150652, 8717435 Closed in the default model.
MAR04480 | ADP + dADP <=> ATP + dAMP | cytosol | 2.7.4.11, 2.7.4.3 | AK2 or ACADVL or AK6 or ACOX3 or AK1 or ACADM or AK7 or AK3 or ACAD8 or AK5 or AK9 or AK4 or AK8 or ACAD9 | 11768308
MAR04632 | dAMP + H2O => deoxyadenosine + Pi | cytosol | 3.1.3.5 | ACP3 or NT5C2 or NT5C1A or NT5C3A or NT5C or NT5E or NT5C3B or RBAK or NT5C1B or NT5M or NT5C1B-RDH14 | 11690631, 17405878, 6284244, 7999131 Closed in the default model.
MAR04493 | dATP + mannose => dADP + H+ + mannose-6-phosphate | cytosol | 2.7.1.1 | HKDC1 or HK1 or HK2 or HK3 | 16906315, 7061426, 7150652, 8717435
MAR04496 | dATP + glucosamine => dADP + glucosamine-6-phosphate + H+ | cytosol | 2.7.1.1 | HKDC1 or HK1 or HK2 or HK3 | 16906315, 7061426, 7150652, 8717435 Closed in the default model.
MAR04044 | ADP + dATP => ATP + dADP | cytosol | 2.7.4.6 | NME1-NME2 or NME3 or NME4 or NME5 or NME7 or NME6 or NME1 or NME2 | 11768308 Closed in the default model.
MAR04612 | ADP + thioredoxin => dADP + H2O + oxidized thioredoxin | cytosol | 1.17.4.1 | (RRM2B and TXN2 and RRM1 and RRM2) or (RRM2B and TXN and RRM1 and RRM2) | 6121703, 8074691
MAR04614 | GTP + thioredoxin => dGTP + H2O + oxidized thioredoxin | cytosol | 1.17.4.1 | (RRM2B and TXN2 and RRM1 and RRM2) or (RRM2B and TXN and RRM1 and RRM2) | 6121703, 8074691
MAR04615 | GDP + thioredoxin => dGDP + H2O + oxidized thioredoxin | cytosol | 1.17.4.1 | (RRM2B and TXN2 and RRM1 and RRM2) or (RRM2B and TXN and RRM1 and RRM2) | 6121703, 8074691
MAR04617 | CTP + thioredoxin => dCTP + H2O + oxidized thioredoxin | cytosol | 1.17.4.1 | (RRM2B and TXN2 and RRM1 and RRM2) or (RRM2B and TXN and RRM1 and RRM2) | 6121703, 8074691
MAR04618 | thioredoxin + UTP => dUTP + H2O + oxidized thioredoxin | cytosol | 1.17.4.1 | (RRM2B and TXN2 and RRM1 and RRM2) or (RRM2B and TXN and RRM1 and RRM2) | 6121703, 8074691
MAR04619 | CDP + thioredoxin => dCDP + H2O + oxidized thioredoxin | cytosol | 1.17.4.1 | (RRM2B and TXN2 and RRM1 and RRM2) or (RRM2B and TXN and RRM1 and RRM2) | 6121703, 8074691
MAR04621 | thioredoxin + UDP => dUDP + H2O + oxidized thioredoxin | cytosol | 1.17.4.1 | (RRM2B and TXN2 and RRM1 and RRM2) or (RRM2B and TXN and RRM1 and RRM2) | 6121703, 8074691
MAR04804 | 5-phosphoribosyl-4-carboxy-5-aminoimidazole + H+ <=> AIR + CO2 | cytosol | 4.1.1.21 | PAICS | 4772278
MAR04808 | ATP + glutamine + H2O + N-formyl-GAR => 5-phosphoribosylformylglycinamidine + ADP + glutamate + H+ + Pi | cytosol | 6.3.5.3 | PFAS | 6722784
MAR04802 | 5-phosphoribosylformylglycinamidine + ATP => ADP + AIR + 2 H+ + Pi | cytosol | 6.3.3.1 | GART | 4084560
MAR04810 | 5-phosphoribosyl-4-carboxy-5-aminoimidazole + aspartate + ATP => ADP + H+ + Pi + SAICAR | cytosol | 6.3.2.6 | PAICS | 17224163
MAR04812 | AICAR + fumarate <=> SAICAR | cytosol | 4.3.2.2 | TNRC6B or ADSL | 1872474
MAR04814 | 10-formyl-THF + AICAR <=> FAICAR + THF | cytosol | 2.1.2.3 | ATIC | 11381136
MAR05301 | GTP + uridine => GDP + H+ + UMP | cytosol | 2.7.1.48 | UCK1 or UCK2 or UCKL1 | -
MAR06603 | H2O2 + urate => alloxan + 2 H+ + urea | extracellular | 1.11.1.7 | PRDX6 or EPX or PXDN or PXDNL or LPO | 10600166 Closed in the default model.
MAR07144 | ADP-ribose + H2O => AMP + 2 H+ + ribose-5-phosphate | cytosol | 3.6.1.13, 3.6.1.53 | TRPM2 or NUDT5 or ADPRM or NUDT9 | - Closed in the default model.
MAR08755 | H2O + hypoxanthine + O2 => H2O2 + xanthine | peroxisome | 1.17.3.2 | XDH | - Closed in the default model.
MAR04648 | H2O + NAD+ + xanthine => H+ + NADH + urate | peroxisome | 1.17.1.4 | XDH | 11246119, 12632927 Closed in the default model.
MAR04650 | H2O + O2 + xanthine => H2O2 + urate | peroxisome | 1.17.3.2 | XDH | 16087479, 1643670, 16756494, 18600557, 8343533 Closed in the default model.
MAR04016 | ADP + GTP => ATP + GDP | cytosol | 2.7.4.6 | NME1-NME2 or NME3 or NME4 or NME5 or NME7 or NME6 or NME1 or NME2 | 11768308 Closed in the default model.
MAR04018 | ADP + GTP => ATP + GDP | mitochondria | 2.7.4.6 | NME1-NME2 or NME3 or NME4 or NME5 or NME7 or NME6 or NME1 or NME2 | 11768308 Closed in the default model.
MAR04420 | ADP + dATP => ATP + dADP | mitochondria | 2.7.4.6 | NME1-NME2 or NME3 or NME4 or NME5 or NME7 or NME6 or NME1 or NME2 | 11768308 Closed in the default model.
MAR04572 | ADP + dGTP => ATP + dGDP | mitochondria | 2.7.4.6 | NME1-NME2 or NME3 or NME4 or NME5 or NME7 or NME6 or NME1 or NME2 | 11768308, 2546816, 2832402 Closed in the default model.

Genes: ENTPD2, ENTPD1, ENTPD3, CANT1, ENTPD5, ENTPD8, ENTPD4, ENTPD6, GUCY1B1, GUCY1A1, GUCY2C, ADCY2, GUCY2F, ADCY7, ADCY4, GUCY2D, ADCY3, ADCY10, GUCY1A2, ADCY8, NPR2, ADCY9, ADCY1, NPR1, ADCY5, ADCY6, AK2, AK6, AK1, AK7, AK3, AK5, AK9, AK4, AK8, TAF9, ACP3, NT5C2, NT5C1A, NT5C3A, NT5C, NT5E, NT5C3B, RBAK, NT5C1B, NT5M, NT5C1B-RDH14, ADK, DCK, PDE4A, PDE8A, PDE6C, PDE4C, PDE10A, PDE8B, PDE4D, PDE1A, PDE1B, PDE11A, PDE6A, PDE6B, IL18BP, PDE5A, PDE6H, PDE3B, PDE1C, PDE6D, PDE9A, PDE7B, PDE3A, PDE4B, PDE6G, PDE2A, PDE7A, GUK1, ATIC, IMPDH1, IMPDH2, ADSS2, ADSS1, GMPS, AMPD2, AMPD1, AMPD3, APRT, ITPA, PKM, PKLR, PPAT, TNRC6B, ADSL, HPRT1, GMPR2, GMPR, ACADVL, ACOX3, ACADM, ACAD8, ACAD9, ADA2, ADA, HKDC1, HK1, HK2, HK3, GDA, XDH, PNP, DGUOK, TYMP, RRM2B, TXN2, RRM1, RRM2, TXN, GART, PAICS, PFAS, UCK1, UCK2, UCKL1, PRDX6, EPX, PXDN, PXDNL, LPO, TRPM2, NUDT5, ADPRM, NUDT9, NME1-NME2, NME3, NME4, NME5, NME7, NME6, NME1, NME2